# Arginine and proline metabolism - Bacillus sp. PGP15
KEGG pathway bapp00330
Organism: Bacillus sp. PGP15 (Prokaryotes > Bacteria > Bacilli > Bacillus)
Genes are placed on KEGG's reference pathway by orthology. The organism may not use every step.
Only part of this genome's gene assignments is listed here.
Class: Metabolism > Amino acid metabolism

[Polyamine biosynthesis, arginine => agmatine => putrescine => spermidine (module M00133, partly present)]
(1) L-Arginine => Agmatine. Reaction R00566.
(2) Agmatine => Putrescine. Agmatine + H2O <=> Putrescine + Urea (R01157, EC 3.5.3.11). Catalysed by agmatinase: speB (MU858_27115).
(3) New starting compound: S-Adenosyl-L-methionine => S-Adenosylmethioninamine. S-Adenosyl-L-methionine + H+ <=> S-Adenosylmethioninamine + CO2 (R00178, EC 4.1.1.50). Catalysed by S-adenosylmethionine decarboxylase: speH1 (MU858_23305), speD (MU858_26330).
(4) S-Adenosylmethioninamine + Putrescine => Spermidine. Reaction R01920.

[Further reactions]
* L-Glutamate => L-Glutamyl 5-phosphate. ATP + L-Glutamate <=> ADP + L-Glutamyl 5-phosphate (R00239, EC 2.7.2.11). Catalysed by glutamate 5-kinase: proB (MU858_14700).
* L-Arginine => L-Ornithine. L-Arginine + H2O <=> L-Ornithine + Urea (R00551, EC 3.5.3.1). Catalysed by arginase: rocF (MU858_00945).
* L-erythro-4-Hydroxyglutamate => (4R)-4-Hydroxy-2-oxoglutarate. L-erythro-4-Hydroxyglutamate + 2-Oxoglutarate <=> (4R)-4-Hydroxy-2-oxoglutarate + L-Glutamate (R05052, EC 2.6.1.1). Catalysed by aspartate aminotransferase: aspB (MU858_07755).
* Peptide => L-Proline. Peptide + H2O <=> L-Proline + Peptide (R00135, EC 3.4.11.5). Catalysed by proline iminopeptidase: MU858_11010.
